L-citrulline biosynthesis in an organism or community that the file does not name
Subsystem of B_producta (DriesClose/Validation-PaRMMoSaHN), a genome-scale metabolic model of an organism or community that the file does not name. It holds 8 reactions and 6 genes.

1. L-Glutamine amidohydrolase (rxn00189_c0), EC 3.5.1.38, 3.5.1.2
   H2O + L-Glutamine -> NH3 + L-Glutamate  (cytosol)
   Genes: OCPOBL_15645 and OCPOBL_17725

2. ATP:L-glutamate 5-phosphotransferase (rxn00179_c0), EC 2.7.2.11
   ATP + L-Glutamate <-> ADP + L-Glutamyl 5-phosphate  (cytosol)
   Genes: OCPOBL_08150

3. L-glutamate-5-semialdehyde:NADP+ 5-oxidoreductase (phosphorylating) (rxn02373_c0), EC 1.2.1.41
   H+ + NADPH + L-Glutamyl 5-phosphate -> Phosphate + NADP + L-Glutamate5-semialdehyde  (cytosol)
   Genes: OCPOBL_13910

4. L-glutamate 5-semialdehyde dehydratase (spontaneous) (rxn02374_c0)
   L-Glutamate5-semialdehyde -> H2O + H+ + 1-Pyrroline-5-carboxylate  (cytosol)

5. Carbamoyl-phosphate:L-ornithine carbamoyltransferase (rxn01019_c0), EC 2.1.3.3
   Carbamoylphosphate + Ornithine -> Phosphate + H+ + Citrulline  (cytosol)
   Genes: OCPOBL_20435

6. D-Glutamine amidohydrolase (rxn01153_c0), EC 3.5.1.38, 3.5.1.2
   H2O + D-Glutamine -> NH3 + D-Glutamate  (cytosol)
   Genes: OCPOBL_15645 and OCPOBL_17725

7. (S)-4-Amino-5-oxopentanoate:NADP+ 5-oxidoreductase (rxn02990_c0), EC 1.2.1.41
   NADPH + L-Glutamyl 1-phosphate -> Phosphate + NADP + L-Glutamate1-semialdehyde  (cytosol)
   Genes: OCPOBL_13910

8. proline oxidase (rxn13741_c0), EC 1.5.1.2
   L-Proline + Ubiquinone-8 -> H+ + 1-Pyrroline-5-carboxylate + Ubiquinol-8  (cytosol)
   Genes: OCPOBL_12230

Genes: OCPOBL_08150, OCPOBL_15645, OCPOBL_17725, OCPOBL_20435, OCPOBL_13910, OCPOBL_12230